One subsystem of Path2Models BMID000000142033, a genome-scale metabolic model of Lactobacillus delbrueckii subsp. bulgaricus (strain ATCC 11842 / DSM 20081): 23 reactions and 20 genes.
The model assigns no subsystems; reactions are grouped by the KEGG pathway of their KEGG reaction, so a group may be only a fragment of its pathway. Arrows are two-way because the pipeline did not curate directions.

reaction | equation | compartment | EC | gene rule | PMID
UTP:alpha-D-glucose-1-phosphate uridylyltransferase | H(+) + diphosphate(3-) + UDP-D-glucose(2-) <=> H(+) + UTP (3-) + alpha-D-glucose 1-phosphate(2-) | intracellular | 2.7.7.9 | Ldb0558 | -
alpha-D-Glucose 1-phosphate 1,6-phosphomutase | alpha-D-glucose 6-phosphate(2-) <=> alpha-D-glucose 1-phosphate(2-) | intracellular | 5.4.2.10, 5.4.2.2, 5.4.2.5, 5.4.2.6, 5.4.2.8 | Ldb1773 | -
UTP:N-acetyl-alpha-D-glucosamine-1-phosphate uridylyltransferase | H(+) + diphosphate(3-) + UDP-N-acetyl-alpha-D-glucosamine(2-) <=> H(+) + UTP (3-) + N-acetyl-alpha-D-glucosamine 1-phosphate(2-) | intracellular | 2.7.7.23 | Ldb0348 | -
Acetyl-CoA:D-glucosamine-1-phosphate N-acetyltransferase | H(+) + CoA + N-acetyl-alpha-D-glucosamine 1-phosphate(2-) <=> acetyl-CoA(4-) + alpha-D-glucosamine 1-phosphate(1-) | intracellular | 2.3.1.157 | Ldb0348 | -
acetyl-CoA:D-glucosamine-6-phosphate N-acetyltransferase | H(+) + CoA + N-acetyl-D-glucosamine 6-phosphate <=> acetyl-CoA(4-) + 2-ammonio-2-deoxy-D-glucopyranose 6-phosphate(1-) | intracellular | 2.3.1.4 | Ldb0197 | -
L-glutamine:D-fructose-6-phosphate isomerase (deaminating) | L-glutamine zwitterion + beta-D-fructofuranose 6-phosphate(2-) <=> 2-ammonio-2-deoxy-D-glucopyranose 6-phosphate(1-) + L-glutamate | intracellular | 2.6.1.16 | Ldb0494 or Ldb0172 or Ldb2190 | -
D-glucosamine-6-phosphate aminohydrolase (ketol isomerizing) | H2O + 2-ammonio-2-deoxy-D-glucopyranose 6-phosphate(1-) <=> NH4(+) + beta-D-fructofuranose 6-phosphate(2-) | intracellular | 3.5.99.6 | Ldb2190 or Ldb0172 or Ldb0494 | -
alpha-D-Glucose 6-phosphate ketol-isomerase | beta-D-fructofuranose 6-phosphate(2-) <=> alpha-D-glucose 6-phosphate(2-) | intracellular | 5.3.1.9 | Ldb0692 | -
Protein-N(pai)-phosphohistidine:sugar N(pai)-phosphotransferase | 2 H(+) + alpha-D-glucose 6-phosphate(2-) + Protein histidine <=> D-glucopyranose + Protein N(pi)-phospho-L-histidine | intracellular | 2.7.1.69 | Ldb1823 or Ldb2065 | -
Protein-N(pai)-phosphohistidine:sugar N(pai)-phosphotransferase | 2 H(+) + D-mannopyranose 6-phosphate(2-) + Protein histidine <=> D-mannopyranose + Protein N(pi)-phospho-L-histidine | intracellular | 2.7.1.69 | Ldb1799 or Ldb1800 or Ldb1801 | -
Protein-N(pai)-phosphohistidine:sugar N(pai)-phosphotransferase | 2 H(+) + N-acetyl-beta-muramate 6-phosphate + Protein histidine <=> N-acetylmuramate + Protein N(pi)-phospho-L-histidine | intracellular | 2.7.1.69 | Ldb1823 or Ldb2065 | -
ATP:D-mannose 6-phosphotransferase | H(+) + D-mannopyranose 6-phosphate(2-) + ADP <=> D-mannopyranose + ATP | intracellular | 2.7.1.1, 2.7.1.7 | Ldb1799 or Ldb1800 or Ldb1801 | -
ATP:alpha-D-glucose 6-phosphotransferase | H(+) + alpha-D-glucose 6-phosphate(2-) + ADP <=> ATP + alpha-D-glucose | intracellular | 2.7.1.1, 2.7.1.2 | Ldb0119 | -
Polyphosphate:D-glucose 6-phosphotransferase | an oligophosphate + alpha-D-glucose <=> an oligophosphate + alpha-D-glucose 6-phosphate(2-) | intracellular | 2.7.1.63 | Ldb0119 | -
D-mannose-6-phosphate aldose-ketose-isomerase | beta-D-fructofuranose 6-phosphate(2-) <=> D-mannopyranose 6-phosphate(2-) | intracellular | 5.3.1.8 | Ldb0059 | -
N-Acetyl-D-glucosamine-6-phosphate amidohydrolase | H2O + N-acetyl-D-glucosamine 6-phosphate <=> acetate + 2-ammonio-2-deoxy-D-glucopyranose 6-phosphate(1-) | intracellular | 3.5.1.25 | Ldb0197 | -
D-Glucosamine 1-phosphate 1,6-phosphomutase | alpha-D-glucosamine 1-phosphate(1-) <=> 2-ammonio-2-deoxy-D-glucopyranose 6-phosphate(1-) | intracellular | 5.4.2.10, 5.4.2.2 | Ldb0654 | -
UDP-glucose 4-epimerase | UDP-D-glucose(2-) <=> UDP-alpha-D-galactose | intracellular | 5.1.3.2 | Ldb1792 | -
UDP-N-acetyl-D-glucosamine 2-epimerase | H2O + UDP-N-acetyl-alpha-D-glucosamine(2-) <=> H(+) + UDP + N-acetyl-alpha-D-mannosamine | intracellular | 3.2.1.-, 3.2.1.183, 5.1.3.14 | Ldb0553 | -
UDP-N-acetyl-D-glucosamine 2-epimerase | UDP-N-acetyl-alpha-D-glucosamine(2-) <=> UDP-N-acetyl-alpha-D-mannosamine | intracellular | 5.1.3.14 | Ldb0553 | -
Phosphoenolpyruvate:UDP-N-acetyl-D-glucosamine 1-carboxyvinyl-transferase | UDP-N-acetyl-alpha-D-glucosamine(2-) + phosphoenolpyruvate <=> UDP-N-acetyl-3-O-(1-carboxylatovinyl)-alpha-D-glucosamine + phosphate | intracellular | 2.5.1.7 | Ldb0355 | -
UDP-N-acetylmuramate:NADP+ oxidoreductase | H(+) + NADH(2-) + UDP-N-acetyl-3-O-(1-carboxylatovinyl)-alpha-D-glucosamine <=> UDP-N-acetyl-alpha-D-muramate + NAD(+) | intracellular | 1.1.1.158 | Ldb0646 | -
UDP-N-acetylmuramate:NADP+ oxidoreductase | H(+) + UDP-N-acetyl-3-O-(1-carboxylatovinyl)-alpha-D-glucosamine + NADPH <=> NADP(+) + UDP-N-acetyl-alpha-D-muramate | intracellular | 1.1.1.158 | Ldb0646 | -

Genes: Ldb1823, Ldb2065, Ldb0692, Ldb1773, Ldb0119, Ldb0558, Ldb1799, Ldb1800, Ldb1801, Ldb0059, Ldb1792, Ldb0494, Ldb0172, Ldb2190, Ldb0348, Ldb0553, Ldb0197, Ldb0654, Ldb0355, Ldb0646

Subsystem: Amino sugar and nucleotide sugar metabolism